# Tyrosine metabolism - Yersinia pestis Harbin35
KEGG pathway ypj00350
Organism: Yersinia pestis Harbin35 (Prokaryotes > Bacteria > Enterobacteria > Yersinia)
Derived from the reference map by orthology, which does not show that the pathway is active here.
Class: Metabolism > Amino acid metabolism

Homoprotocatechuate degradation, homoprotocatechuate => 2-oxohept-3-enedioate (module M00533, complete in this genome)
1) 3,4-Dihydroxyphenylacetate <=> 2-Hydroxy-5-carboxymethylmuconate semialdehyde. 3,4-Dihydroxyphenylacetate + Oxygen <=> 2-Hydroxy-5-carboxymethylmuconate semialdehyde (R03303, EC 1.13.11.15). Catalysed by 3,4-dihydroxyphenylacetate 2,3-dioxygenase: hpaD (CH55_914).
2) 2-Hydroxy-5-carboxymethylmuconate semialdehyde <=> 5-Carboxymethyl-2-hydroxymuconate. 2-Hydroxy-5-carboxymethylmuconate semialdehyde + NAD+ + H2O <=> 5-Carboxymethyl-2-hydroxymuconate + NADH + H+ (R04418, EC 1.2.1.60). Catalysed by 5-carboxymethyl-2-hydroxymuconic-semialdehyde dehydrogenase: hpaE (CH55_915).
3) 5-Carboxymethyl-2-hydroxymuconate <=> 5-Carboxy-2-oxohept-3-enedioate (R04379, EC 5.3.3.10). Catalysed by 5-carboxymethyl-2-hydroxymuconate isomerase: hpcD (CH55_913).
4) 5-Carboxy-2-oxohept-3-enedioate => 2-Hydroxyhepta-2,4-dienedioate. 5-Carboxy-2-oxohept-3-enedioate <=> 2-Hydroxyhepta-2,4-dienedioate + CO2 (R04380, EC 4.1.1.68). Catalysed by 5-oxopent-3-ene-1,2,5-tricarboxylate decarboxylase / 2-hydroxyhepta-2,4-diene-1,7-dioate isomerase: hpaG (CH55_916), hpaG (CH55_917).
5) 2-Hydroxyhepta-2,4-dienedioate <=> 2-Oxohept-3-enedioate. 2-Oxohept-3-enedioate <=> 2-Hydroxyhepta-2,4-dienedioate (R04134, EC 5.3.3.-). Catalysed by 5-oxopent-3-ene-1,2,5-tricarboxylate decarboxylase / 2-hydroxyhepta-2,4-diene-1,7-dioate isomerase: hpaG.

Further reactions
L-Tyrosine <=> 3-(4-Hydroxyphenyl)pyruvate. L-Tyrosine + 2-Oxoglutarate <=> 3-(4-Hydroxyphenyl)pyruvate + L-Glutamate (R00734, EC 2.6.1.1, 2.6.1.57, 2.6.1.9). Catalysed by aspartate aminotransferase: aspC (CH55_1131); histidinol-phosphate aminotransferase: hisC (CH55_991); aromatic-amino-acid transaminase: tyrB (CH55_3442).
3,4-Dihydroxy-L-phenylalanine => Dopamine. 3,4-Dihydroxy-L-phenylalanine <=> Dopamine + CO2 (R02080, EC 4.1.1.28). Catalysed by aromatic-L-amino-acid/L-tryptophan decarboxylase: CH55_1355.
L-Tyrosine => Tyramine. L-Tyrosine <=> Tyramine + CO2 (R00736, EC 4.1.1.28). Catalysed by aromatic-L-amino-acid/L-tryptophan decarboxylase: CH55_1355.
4-Hydroxyphenylacetate => 3,4-Dihydroxyphenylacetate. 4-Hydroxyphenylacetate + Oxygen + NADH + H+ <=> 3,4-Dihydroxyphenylacetate + NAD+ + H2O (R02698, EC 1.14.14.9). Catalysed by 4-hydroxyphenylacetate 3-monooxygenase: hpaB (CH55_908); flavin reductase (NADH): hpaC (CH55_907).
2-Hydroxyhepta-2,4-dienedioate => 2,4-Dihydroxyhept-2-enedioate. 2-Hydroxyhepta-2,4-dienedioate + H2O <=> 2,4-Dihydroxyhept-2-enedioate (R06897, EC 4.2.1.-). Catalysed by 2-oxo-hept-3-ene-1,7-dioate hydratase: hpaH (CH55_912).
2,4-Dihydroxyhept-2-enedioate => Succinate semialdehyde. Succinate semialdehyde + Pyruvate <=> 2,4-Dihydroxyhept-2-enedioate (R01647, EC 4.1.2.52). Catalysed by 4-hydroxy-2-oxoheptanedioate aldolase: hpaI (CH55_911).
Succinate semialdehyde => Succinate. Succinate semialdehyde + NAD+ + H2O <=> Succinate + NADH + H+ (R00713, EC 1.2.1.16). Catalysed by succinate-semialdehyde dehydrogenase / glutarate-semialdehyde dehydrogenase: gabD (CH55_1257), CH55_2514.
Succinate semialdehyde => Succinate. Succinate semialdehyde + NADP+ + H2O <=> Succinate + NADPH + H+ (R00714, EC 1.2.1.16, 1.2.1.79). Catalysed by succinate-semialdehyde dehydrogenase / glutarate-semialdehyde dehydrogenase: gabD, CH55_2514.
2-Oxohept-3-enedioate => 2,4-Dihydroxyhept-2-enedioate. 2-Oxohept-3-enedioate + H2O <=> 2,4-Dihydroxyhept-2-enedioate (R04132, EC 4.2.1.-). Catalysed by 2-oxo-hept-3-ene-1,7-dioate hydratase: hpaH.
3-Hydroxyphenylacetate => 3,4-Dihydroxyphenylacetate. 3-Hydroxyphenylacetate + Oxygen + NADH + H+ <=> 3,4-Dihydroxyphenylacetate + NAD+ + H2O (R03299, EC 1.14.14.9). Catalysed by 4-hydroxyphenylacetate 3-monooxygenase: hpaB; flavin reductase (NADH): hpaC.
3,4-Dihydroxyphenylethyleneglycol <=> 3,4-Dihydroxymandelaldehyde. 3,4-Dihydroxyphenylethyleneglycol + NAD+ <=> 3,4-Dihydroxymandelaldehyde + NADH + H+ (R04880, EC 1.1.1.1). Catalysed by S-(hydroxymethyl)glutathione dehydrogenase / alcohol dehydrogenase: CH55_1035; acetaldehyde dehydrogenase / alcohol dehydrogenase: adhE (CH55_271); alcohol dehydrogenase: fucO (CH55_3437).

Modules complete in this genome
Homoprotocatechuate degradation, homoprotocatechuate => 2-oxohept-3-enedioate (M00533)
